AGORA2 Staphylococcus aureus subsp aureus 11819 97: Starch and sucrose metabolism
Organism: Staphylococcus aureus subsp aureus 11819 97
5 reactions and 4 genes.

reaction | equation | compartment | EC | gene rule | PMID
beta-fructofuranosidase | H2O + Sucrose 6-phosphate → D-Fructose + D-Glucose 6-phosphate | cytosol | 3.2.1.26 | - | -
Alpha-Glucosidase | H2O + Maltose → 2 D-glucose | cytosol | 3.2.1.20 | MS7_RS08150 | -
maltose-6-phosphate hydrolase | H2O + Maltose 6-phosphate → D-Glucose 6-phosphate + D-glucose | cytosol | 3.2.1.122 | - | -
maltose O-acetyltransferase | Acetyl-CoA + Maltose ⇌ Acetyl-maltose + CoA | cytosol | 2.3.1.79 | MS7_RS00880 or MS7_RS13775 | -
trehalose-6-phosphate hydrolase | H2O + alpha,alpha-Trehalose 6-phosphate → D-Glucose 6-phosphate + D-glucose | cytosol | 3.2.1.93 | MS7_RS02440 | -